Sphingolipid metabolism in Escherichia coli 96 0939
Subsystem of AGORA2 Escherichia coli 96 0939, a genome-scale metabolic model of Escherichia coli 96 0939, version 2.01. It holds 13 reactions and 8 genes.

1. N-Acetyl-D-galactosaminyl-(N-acetylneuraminyl)-D-galactosyl-D-glucosylceramide Hydrolase
   N-Acetyl-D-galactosaminyl-1,4-beta-N-acetylneuraminyl-2,3-alpha-D- galactosyl-1,4-beta-D-glucosylceramide + H2O <-> N-acetylneuraminate + GA2  (cytosol)
   Genes: WP_000871478.1

2. (N-Acetylneuraminyl)-D-galactosyl-D-glucosylceramide hydrolase
   beta-D-Galactosyl-1,4-beta-D-glucosylceramide + N-acetylneuraminate <-> alpha-N-acetylneuraminosyl-(2->3)-beta-D-galactosyl-(1->4)-beta-D-glucosylceramide(1-) + H2O  (cytosol)
   Genes: WP_000871478.1

3. beta-D-Galactosyl-1,4-beta-D-glucosylceramide galactohydrolase
   beta-D-Galactosyl-1,4-beta-D-glucosylceramide + H2O <-> D-Galactose + D-glucosyl-N-acylsphingosine  (cytosol)
   Genes: WP_000177948.1 or BE40_RS22375

4. beta-D-Galactosyl-1,4-beta-D-glucosylceramide galactohydrolase
   beta-D-Galactosyl-1,4-beta-D-glucosylceramide + H2O <-> beta D-Galactose + D-glucosyl-N-acylsphingosine  (cytosol)
   Genes: WP_000177948.1 or BE40_RS22375

5. Phosphatidate Phosphatase, EC 3.1.3.4
   ceramide 1-phosphate(2-) + H2O -> N-acylsphingosine + phosphate  (cytosol)
   Genes: WP_001302045.1

6. Sphingomyelin Synthase (Homo Sapiens)
   N-acylsphingosine + Phosphatidylcholine -> diglyceride + sphingomyelin betaine  (cytosol)
   Genes: WP_000461646.1
   MetaNetX MNXR104453

7. Sphingomyelin Phosphodiesterase, EC 3.1.4.12
   H2O + sphingomyelin betaine -> choline phosphate(1-) + N-acylsphingosine + H+  (cytosol)
   Genes: BE40_RS00725

8. S-Adenosyl-L-Methionine:Phosphodimethylethanolamine N-Methyltransferase, EC 2.1.1.103
   Phosphodimethylethanolamine + S-Adenosyl-L-methionine <-> S-Adenosyl-L-homocysteine + choline phosphate(1-)  (cytosol)
   Genes: WP_000139117.1
   KEGG R06869; MetaNetX MNXR105386

9. S-Adenosyl-L-Methionine:Methylethanolamine Phosphate N-Methyltransferase, EC 2.1.1.103
   N-methylethanolaminium phosphate(1-) + S-Adenosyl-L-methionine <-> Phosphodimethylethanolamine + S-Adenosyl-L-homocysteine + 2 H+  (cytosol)
   Genes: WP_000139117.1
   KEGG R06868; MetaNetX MNXR105385

10. Phosphatidate Phosphatase, EC 3.1.3.4
   H2O + sphingosine 1-phosphate(1-) -> phosphate + sphingosine(1+)  (cytosol)
   Genes: WP_001302045.1

11. Sialidase, Cytosol (Neu2)
   N-acetylneuraminosyl-D-galactosyl-N-acetyl-D-galactosaminyl-(N-acetylneuraminosyl)-D-galactosyl-D-glucosylceramide dianion + H2O -> N-acetylneuraminate + ganglioside GM1  (cytosol)
   Genes: WP_000871478.1

12. Serine C-Palmitoyltransferase, EC 2.3.1.50
   H+ + Palmitoyl-CoA (n-C16:0CoA) + L-serine -> (2S)-1-hydroxy-3-oxooctadecan-2-aminium + CO2 + CoA  (cytosol)
   Genes: WP_000184851.1
   KEGG R01281; MetaNetX MNXR104347

13. 3-Sn-Phosphatidate Phosphohydrolase Sphingolipid Metabolism, EC 3.1.3.4
   H2O + (2S,3R)-2-azaniumyl-3-hydroxyoctadecyl phosphate -> phosphate + sphinganine(1+)  (cytosol)
   Genes: WP_001302045.1

Genes: WP_000871478.1, WP_000177948.1, BE40_RS22375, WP_001302045.1, BE40_RS00725, WP_000184851.1, WP_000461646.1, WP_000139117.1